AGORA 1.03 Staphylococcus xylosus NJ: Squalene and cholesterol synthesis
Organism: Staphylococcus xylosus NJ
6 reactions and 8 genes.

1. Hydroxymethylglutaryl CoA reductase (ir)
   2 H+ + Hydroxymethylglutaryl-CoA + 2 NADH → CoA + (R)-mevalonate + 2 NAD+  (cytosol)
   Genes: g.31520.CDS.1638

2. Mevalonate Kinase (ATP) Cytosol
   ATP + (R)-mevalonate → (R)-5-phosphonatomevalonate(3-) + ADP + H+  (cytosol)
   Genes: ((g.31520.CDS.807)) or ((g.31520.CDS.1760))

3. Phosphomevalonate Kinase, Cytosol
   (R)-5-phosphonatomevalonate(3-) + ATP → (R)-5-Diphosphomevalonate + ADP  (cytosol)
   Genes: g.31520.CDS.343

4. Diphosphomevalonate Decarboxylase, Cytosol
   (R)-5-Diphosphomevalonate + ATP → ADP + CO2 + Isopentenyl diphosphate + phosphate  (cytosol)
   Genes: g.31520.CDS.891

5. Isopentenyl-Diphosphate D-Isomerase, EC 5.3.3.2
   Isopentenyl diphosphate ⇌ Dimethylallyl diphosphate  (cytosol)
   Genes: ((g.31520.CDS.2019)) or ((g.31520.CDS.1999))

6. Hydroxymethylglutaryl CoA synthase, EC 2.3.3.10
   CoA + H+ + Hydroxymethylglutaryl-CoA ⇌ Acetoacetyl-CoA + Acetyl-CoA + H2O  (cytosol)
   Genes: g.31520.CDS.1440

Genes: g.31520.CDS.891, g.31520.CDS.1638, g.31520.CDS.1440, g.31520.CDS.2019, g.31520.CDS.1999, g.31520.CDS.807, g.31520.CDS.1760, g.31520.CDS.343